Pathway: Biosynthesis of secondary metabolites - Desulfonema magnum (part 1 of 2)
KEGG pathway dmm01110
Organism: Desulfonema magnum (Prokaryotes > Bacteria > Thermodesulfobacteriota > Desulfonema)
Projected from a reference pathway through KEGG orthologs, so not all of it need apply to this organism.
Class: Pathway map

[Valine/isoleucine biosynthesis, pyruvate => valine / 2-oxobutanoate => isoleucine (module M00019, complete in this genome)]
Step 1: Pyruvate <=> (S)-2-Acetolactate. (S)-2-Acetolactate + CO2 <=> 2 Pyruvate (R00226, EC 2.2.1.6). Catalysed by acetolactate synthase I/II/III large subunit: ilvB (dnm_015130), dnm_032190; acetolactate synthase I/III small subunit: ilvH (dnm_015120).
Step 2: (S)-2-Acetolactate <=> 3-Hydroxy-3-methyl-2-oxobutanoic acid (R05071, EC 1.1.1.86). Catalysed by ketol-acid reductoisomerase: ilvC (dnm_015110).
Step 3: 3-Hydroxy-3-methyl-2-oxobutanoic acid <=> (R)-2,3-Dihydroxy-3-methylbutanoate. (R)-2,3-Dihydroxy-3-methylbutanoate + NADP+ <=> 3-Hydroxy-3-methyl-2-oxobutanoic acid + NADPH + H+ (R04440, EC 1.1.1.86). Catalysed by ketol-acid reductoisomerase: ilvC.
* Alternative to steps 2-3: (S)-2-Acetolactate => (R)-2,3-Dihydroxy-3-methylbutanoate. (R)-2,3-Dihydroxy-3-methylbutanoate + NADP+ <=> (S)-2-Acetolactate + NADPH + H+ (R04439, EC 1.1.1.86). Catalysed by ketol-acid reductoisomerase: ilvC.
Step 4: (R)-2,3-Dihydroxy-3-methylbutanoate <=> 3-Methyl-2-oxobutanoic acid. (R)-2,3-Dihydroxy-3-methylbutanoate <=> 3-Methyl-2-oxobutanoic acid + H2O (R04441, EC 4.2.1.9). Catalysed by dihydroxy-acid dehydratase: ilvD (dnm_015180).
Step 5: 3-Methyl-2-oxobutanoic acid <=> L-Valine. L-Valine + 2-Oxoglutarate <=> 3-Methyl-2-oxobutanoic acid + L-Glutamate (R01214, EC 2.6.1.42). Catalysed by branched-chain amino acid aminotransferase: dnm_064100, ilvE (dnm_084410).
Step 6: New starting compound: 2-Oxobutanoate <=> (S)-2-Aceto-2-hydroxybutanoate. Pyruvate + 2-Oxobutanoate <=> (S)-2-Aceto-2-hydroxybutanoate + CO2 (R08648, EC 2.2.1.6). Catalysed by acetolactate synthase I/II/III large subunit: ilvB, dnm_032190; acetolactate synthase I/III small subunit: ilvH.
Step 7: (S)-2-Aceto-2-hydroxybutanoate <=> (R)-3-Hydroxy-3-methyl-2-oxopentanoate (R05069, EC 1.1.1.86). Catalysed by ketol-acid reductoisomerase: ilvC.
Step 8: (R)-3-Hydroxy-3-methyl-2-oxopentanoate <=> (R)-2,3-Dihydroxy-3-methylpentanoate. (R)-2,3-Dihydroxy-3-methylpentanoate + NADP+ <=> (R)-3-Hydroxy-3-methyl-2-oxopentanoate + NADPH + H+ (R05068, EC 1.1.1.86). Catalysed by ketol-acid reductoisomerase: ilvC.
Step 9: (R)-2,3-Dihydroxy-3-methylpentanoate <=> (S)-3-Methyl-2-oxopentanoic acid. (R)-2,3-Dihydroxy-3-methylpentanoate <=> (S)-3-Methyl-2-oxopentanoic acid + H2O (R05070, EC 4.2.1.9). Catalysed by dihydroxy-acid dehydratase: ilvD.
Step 10: (S)-3-Methyl-2-oxopentanoic acid <=> L-Isoleucine. L-Isoleucine + 2-Oxoglutarate <=> (S)-3-Methyl-2-oxopentanoic acid + L-Glutamate (R02199, EC 2.6.1.42). Catalysed by branched-chain amino acid aminotransferase: dnm_064100, ilvE.

[Lysine biosynthesis, DAP aminotransferase pathway, aspartate => lysine (module M00527, complete in this genome)]
Step 1: L-Aspartate <=> 4-Phospho-L-aspartate. ATP + L-Aspartate <=> ADP + 4-Phospho-L-aspartate (R00480, EC 2.7.2.4). Catalysed by aspartate kinase: lysC (dnm_019670).
Step 2: 4-Phospho-L-aspartate <=> L-Aspartate 4-semialdehyde. L-Aspartate 4-semialdehyde + Orthophosphate + NADP+ <=> 4-Phospho-L-aspartate + NADPH + H+ (R02291, EC 1.2.1.11). Catalysed by aspartate-semialdehyde dehydrogenase: asd (dnm_006540).
Step 3: L-Aspartate 4-semialdehyde <=> (2S,4S)-4-Hydroxy-2,3,4,5-tetrahydrodipicolinate. L-Aspartate 4-semialdehyde + Pyruvate <=> (2S,4S)-4-Hydroxy-2,3,4,5-tetrahydrodipicolinate + H2O (R10147, EC 4.3.3.7). Catalysed by 4-hydroxy-tetrahydrodipicolinate synthase: dapA (dnm_055420).
Step 4: (2S,4S)-4-Hydroxy-2,3,4,5-tetrahydrodipicolinate <=> 2,3,4,5-Tetrahydrodipicolinate. 2,3,4,5-Tetrahydrodipicolinate + NAD+ + H2O <=> (2S,4S)-4-Hydroxy-2,3,4,5-tetrahydrodipicolinate + NADH + H+ (R04198, EC 1.17.1.8). Catalysed by 4-hydroxy-tetrahydrodipicolinate reductase: dapB (dnm_054810). Alternatively: 2,3,4,5-Tetrahydrodipicolinate + NADP+ + H2O <=> (2S,4S)-4-Hydroxy-2,3,4,5-tetrahydrodipicolinate + NADPH + H+ (R04199, EC 1.17.1.8). Catalysed by 4-hydroxy-tetrahydrodipicolinate reductase: dapB.
Step 5: 2,3,4,5-Tetrahydrodipicolinate <=> LL-2,6-Diaminoheptanedioate. LL-2,6-Diaminoheptanedioate + 2-Oxoglutarate <=> 2,3,4,5-Tetrahydrodipicolinate + L-Glutamate + H2O (R07613, EC 2.6.1.83). Catalysed by LL-diaminopimelate aminotransferase: dapL (dnm_010970).
Step 6: LL-2,6-Diaminoheptanedioate <=> meso-2,6-Diaminoheptanedioate (R02735, EC 5.1.1.7). Catalysed by diaminopimelate epimerase: dapF (dnm_046150), dnm_100270.
Step 7: meso-2,6-Diaminoheptanedioate <=> L-Lysine. meso-2,6-Diaminoheptanedioate <=> L-Lysine + CO2 (R00451, EC 4.1.1.20). Catalysed by diaminopimelate decarboxylase: dnm_008350, dnm_009910.

[Shikimate pathway, phosphoenolpyruvate + erythrose-4P => chorismate (module M00022, complete in this genome)]
Step 1: Phosphoenolpyruvate + D-Erythrose 4-phosphate <=> 2-Dehydro-3-deoxy-D-arabino-heptonate 7-phosphate. Phosphoenolpyruvate + D-Erythrose 4-phosphate + H2O <=> 2-Dehydro-3-deoxy-D-arabino-heptonate 7-phosphate + Orthophosphate (R01826, EC 2.5.1.54). Catalysed by 3-deoxy-7-phosphoheptulonate synthase: aroF (dnm_039870).
Step 2: 2-Dehydro-3-deoxy-D-arabino-heptonate 7-phosphate <=> 3-Dehydroquinate. 2-Dehydro-3-deoxy-D-arabino-heptonate 7-phosphate <=> 3-Dehydroquinate + Orthophosphate (R03083, EC 4.2.3.4). Catalysed by 3-dehydroquinate synthase: aroB2 (dnm_039890).
Step 3: 3-Dehydroquinate <=> 3-Dehydroshikimate. 3-Dehydroquinate <=> 3-Dehydroshikimate + H2O (R03084, EC 4.2.1.10). Catalysed by 3-dehydroquinate dehydratase II: aoQ (dnm_096110).
Step 4: 3-Dehydroshikimate <=> Shikimate. Shikimate + NADP+ <=> 3-Dehydroshikimate + NADPH + H+ (R02413, EC 1.1.1.25). Catalysed by shikimate dehydrogenase: aroE1 (dnm_033580), aroE2 (dnm_037750).
Step 5: Shikimate <=> Shikimate 3-phosphate. ATP + Shikimate <=> ADP + Shikimate 3-phosphate (R02412, EC 2.7.1.71). Catalysed by shikimate kinase: aroK (dnm_031160).
Step 6: Shikimate 3-phosphate <=> 5-O-(1-Carboxyvinyl)-3-phosphoshikimate. Phosphoenolpyruvate + Shikimate 3-phosphate <=> Orthophosphate + 5-O-(1-Carboxyvinyl)-3-phosphoshikimate (R03460, EC 2.5.1.19). Catalysed by 3-phosphoshikimate 1-carboxyvinyltransferase: aroA1 (dnm_031150).
Step 7: 5-O-(1-Carboxyvinyl)-3-phosphoshikimate <=> Chorismate. 5-O-(1-Carboxyvinyl)-3-phosphoshikimate <=> Chorismate + Orthophosphate (R01714, EC 4.2.3.5). Catalysed by chorismate synthase: aroC (dnm_031210).

[Tryptophan biosynthesis, chorismate => tryptophan (module M00023, complete in this genome)]
Step 1: Chorismate <=> Anthranilate. Chorismate + Ammonia <=> Anthranilate + Pyruvate + H2O (R00985, EC 4.1.3.27). Catalysed by anthranilate synthase component I: trpE (dnm_064640); anthranilate synthase component II: TrpG (dnm_064650). Alternatively: Chorismate + L-Glutamine <=> Anthranilate + Pyruvate + L-Glutamate (R00986, EC 4.1.3.27). Catalysed by anthranilate synthase component I: trpE; anthranilate synthase component II: TrpG.
Step 2: Anthranilate <=> N-(5-Phospho-D-ribosyl)anthranilate. N-(5-Phospho-D-ribosyl)anthranilate + Diphosphate <=> Anthranilate + 5-Phospho-alpha-D-ribose 1-diphosphate (R01073, EC 2.4.2.18). Catalysed by anthranilate phosphoribosyltransferase: trpD1 (dnm_036790), trpD2 (dnm_064660).
Step 3: N-(5-Phospho-D-ribosyl)anthranilate <=> 1-(2-Carboxyphenylamino)-1-deoxy-D-ribulose 5-phosphate (R03509, EC 5.3.1.24). Catalysed by phosphoribosylanthranilate isomerase: trpF1 (dnm_005850), trpF2 (dnm_024010), dnm_043550.
Step 4: 1-(2-Carboxyphenylamino)-1-deoxy-D-ribulose 5-phosphate <=> Indoleglycerol phosphate. 1-(2-Carboxyphenylamino)-1-deoxy-D-ribulose 5-phosphate <=> Indoleglycerol phosphate + CO2 + H2O (R03508, EC 4.1.1.48). Catalysed by indole-3-glycerol phosphate synthase: trpC (dnm_064670).
Step 5: Indoleglycerol phosphate <=> L-Tryptophan. L-Serine + Indoleglycerol phosphate <=> L-Tryptophan + D-Glyceraldehyde 3-phosphate + H2O (R02722, EC 4.2.1.20). Catalysed by tryptophan synthase alpha chain: trpA (dnm_024040); tryptophan synthase beta chain: trpB1 (dnm_024020); tryptophan synthase beta chain: trpB2 (dnm_028150).

[Threonine biosynthesis, aspartate => homoserine => threonine (module M00018, complete in this genome)]
Step 1: L-Aspartate <=> 4-Phospho-L-aspartate. Reaction R00480 (lysC), as in step 1 of module M00527.
Step 2: 4-Phospho-L-aspartate <=> L-Aspartate 4-semialdehyde. Reaction R02291 (asd), as in step 2 of module M00527.
Step 3: L-Aspartate 4-semialdehyde <=> L-Homoserine. L-Homoserine + NAD+ <=> L-Aspartate 4-semialdehyde + NADH + H+ (R01773, EC 1.1.1.3). Catalysed by homoserine dehydrogenase: hom (dnm_053360). Alternatively: L-Homoserine + NADP+ <=> L-Aspartate 4-semialdehyde + NADPH + H+ (R01775, EC 1.1.1.3). Catalysed by homoserine dehydrogenase: hom.
Step 4: L-Homoserine <=> O-Phospho-L-homoserine. ATP + L-Homoserine <=> ADP + O-Phospho-L-homoserine (R01771, EC 2.7.1.39). Catalysed by phosphoserine / homoserine phosphotransferase: dnm_053380.
Step 5: O-Phospho-L-homoserine <=> L-Threonine. O-Phospho-L-homoserine + H2O <=> L-Threonine + Orthophosphate (R01466, EC 4.2.3.1). Catalysed by threonine synthase: dnm_022990, thrC (dnm_063100).

[Leucine biosynthesis, 2-oxoisovalerate => 2-oxoisocaproate (module M00432, complete in this genome)]
Step 1: 3-Methyl-2-oxobutanoic acid + Acetyl-CoA <=> alpha-Isopropylmalate. alpha-Isopropylmalate + CoA <=> Acetyl-CoA + 3-Methyl-2-oxobutanoic acid + H2O (R01213, EC 2.3.3.13). Catalysed by 2-isopropylmalate synthase: leuA (dnm_015080), cimA (dnm_015100).
Step 2: alpha-Isopropylmalate <=> (2R,3S)-3-Isopropylmalate. alpha-Isopropylmalate <=> 2-Isopropylmaleate + H2O (R03968, EC 4.2.1.33). Catalysed by 3-isopropylmalate/(R)-2-methylmalate dehydratase large subunit: leuC1 (dnm_036080), leuC2 (dnm_064560); 3-isopropylmalate/(R)-2-methylmalate dehydratase small subunit: leuD1 (dnm_036060), leuD2 (dnm_064550). Then: (2R,3S)-3-Isopropylmalate <=> 2-Isopropylmaleate + H2O (R04001, EC 4.2.1.33). Catalysed by 3-isopropylmalate/(R)-2-methylmalate dehydratase large subunit: leuC1, leuC2; 3-isopropylmalate/(R)-2-methylmalate dehydratase small subunit: leuD1, leuD2.
Step 3: (2R,3S)-3-Isopropylmalate => 4-Methyl-2-oxopentanoate. (2R,3S)-3-Isopropylmalate + NAD+ <=> (2S)-2-Isopropyl-3-oxosuccinate + NADH + H+ (R04426, EC 1.1.1.85). Catalysed by 3-isopropylmalate dehydrogenase: dnm_006180. Then: 4-Methyl-2-oxopentanoate + CO2 <=> (2S)-2-Isopropyl-3-oxosuccinate (R01652). Non-enzymatic.

[Heme biosynthesis, archaea, siroheme => heme (module M00847, complete in this genome)]
Step 1: Siroheme <=> 12,18-Didecarboxysiroheme. Siroheme <=> 12,18-Didecarboxysiroheme + 2 CO2 (R12000, EC 4.1.1.111). Catalysed by siroheme decarboxylase: dnm_081690, dnm_084890.
Step 2: 12,18-Didecarboxysiroheme <=> Fe-coproporphyrin III (R12001). Catalysed by Fe-coproporphyrin III synthase: dnm_040490.
Step 3: Fe-coproporphyrin III <=> Heme. Fe-coproporphyrin III + 2 S-Adenosyl-L-methionine <=> Heme + 2 CO2 + 2 5'-Deoxyadenosine + 2 L-Methionine (R12002, EC 1.3.98.6). Catalysed by AdoMet-dependent heme synthase: pqqE (dnm_051150). Alternatively: Fe-coproporphyrin III + 2 Hydrogen peroxide <=> Heme + 2 CO2 + 4 H2O (R11522, EC 1.3.98.5). Catalysed by hydrogen peroxide-dependent heme synthase: dnm_014420.

[dTDP-L-Rha biosynthesis, Glc-1P => dTDP-L-Rha (module M00793, complete in this genome)]
Step 1: D-Glucose 1-phosphate <=> dTDP-glucose. dTTP + D-Glucose 1-phosphate <=> Diphosphate + dTDP-glucose (R02328, EC 2.7.7.24). Catalysed by glucose-1-phosphate thymidylyltransferase: rmlA (dnm_017660).
Step 2: dTDP-glucose <=> dTDP-4-oxo-6-deoxy-D-glucose. dTDP-glucose <=> dTDP-4-oxo-6-deoxy-D-glucose + H2O (R06513, EC 4.2.1.46). Catalysed by dTDP-glucose 4,6-dehydratase: dnm_004820, rfbB (dnm_062250).
Step 3: dTDP-4-oxo-6-deoxy-D-glucose <=> dTDP-4-dehydro-beta-L-rhamnose (R06514, EC 5.1.3.13). Catalysed by dTDP-4-dehydrorhamnose 3,5-epimerase: rmlC (dnm_017670), dnm_057700.
Step 4: dTDP-4-dehydro-beta-L-rhamnose <=> dTDP-L-rhamnose. dTDP-L-rhamnose + NADP+ <=> dTDP-4-dehydro-beta-L-rhamnose + NADPH + H+ (R02777, EC 1.1.1.133). Catalysed by dTDP-4-dehydrorhamnose reductase: rmlD (dnm_017680), dnm_090090.

[C10-C20 isoprenoid biosynthesis, bacteria (module M00364, complete in this genome)]
Step 1: Dimethylallyl diphosphate + Isopentenyl diphosphate <=> Geranyl diphosphate. Dimethylallyl diphosphate + Isopentenyl diphosphate <=> Diphosphate + Geranyl diphosphate (R01658, EC 2.5.1.1). Catalysed by geranylgeranyl diphosphate synthase, type II: dnm_089260.
Step 2: Geranyl diphosphate + Isopentenyl diphosphate <=> trans,trans-Farnesyl diphosphate. Geranyl diphosphate + Isopentenyl diphosphate <=> Diphosphate + trans,trans-Farnesyl diphosphate (R02003, EC 2.5.1.10). Catalysed by geranylgeranyl diphosphate synthase, type II: dnm_089260.
Step 3: trans,trans-Farnesyl diphosphate + Isopentenyl diphosphate <=> Geranylgeranyl diphosphate. trans,trans-Farnesyl diphosphate + Isopentenyl diphosphate <=> Diphosphate + Geranylgeranyl diphosphate (R02061, EC 2.5.1.29). Catalysed by geranylgeranyl diphosphate synthase, type II: dnm_089260.

[Cysteine biosynthesis, serine => cysteine (module M00021, complete in this genome)]
Step 1: L-Serine <=> O-Acetyl-L-serine. L-Serine + Acetyl-CoA <=> O-Acetyl-L-serine + CoA (R00586, EC 2.3.1.30). Catalysed by serine O-acetyltransferase: cysE (dnm_062860), dnm_100020.
Step 2: O-Acetyl-L-serine + Hydrogen sulfide <=> L-Cysteine. O-Acetyl-L-serine + Hydrogen sulfide <=> L-Cysteine + Acetate (R00897, EC 2.5.1.47). Catalysed by cysteine synthase: cysK (dnm_062870).

[Histidine biosynthesis, PRPP => histidine (module M00026, partly present)]
Step 1: 5-Phospho-alpha-D-ribose 1-diphosphate <=> 1-(5-Phospho-D-ribosyl)-ATP. 1-(5-Phospho-D-ribosyl)-ATP + Diphosphate <=> ATP + 5-Phospho-alpha-D-ribose 1-diphosphate (R01071, EC 2.4.2.17). Catalysed by ATP phosphoribosyltransferase: hisG1 (dnm_073930), hisG2 (dnm_073940).
Step 2: 1-(5-Phospho-D-ribosyl)-ATP <=> Phosphoribosyl-AMP. Reaction R04035. No gene is listed for this step.
Step 3: Phosphoribosyl-AMP <=> 5-(5-Phospho-D-ribosylaminoformimino)-1-(5-phosphoribosyl)-imidazole-4-carboxamide. Phosphoribosyl-AMP + H2O <=> 5-(5-Phospho-D-ribosylaminoformimino)-1-(5-phosphoribosyl)-imidazole-4-carboxamide (R04037, EC 3.5.4.19). Catalysed by phosphoribosyl-AMP cyclohydrolase: dnm_047040.
Step 4: 5-(5-Phospho-D-ribosylaminoformimino)-1-(5-phosphoribosyl)-imidazole-4-carboxamide <=> N-(5'-Phospho-D-1'-ribulosylformimino)-5-amino-1-(5''-phospho-D-ribosyl)-4-imidazolecarboxamide (R04640, EC 5.3.1.16). Catalysed by phosphoribosylformimino-5-aminoimidazole carboxamide ribotide isomerase: hisA (dnm_010610).
Step 5: N-(5'-Phospho-D-1'-ribulosylformimino)-5-amino-1-(5''-phospho-D-ribosyl)-4-imidazolecarboxamide <=> D-erythro-1-(Imidazol-4-yl)glycerol 3-phosphate. N-(5'-Phospho-D-1'-ribulosylformimino)-5-amino-1-(5''-phospho-D-ribosyl)-4-imidazolecarboxamide + L-Glutamine <=> D-erythro-1-(Imidazol-4-yl)glycerol 3-phosphate + 1-(5'-Phosphoribosyl)-5-amino-4-imidazolecarboxamide + L-Glutamate (R04558, EC 4.3.2.10). Catalysed by imidazole glycerol-phosphate synthase subunit HisF: hisF1 (dnm_005130), hisF2 (dnm_079290), hisF3 (dnm_097010); imidazole glycerol-phosphate synthase subunit HisH: hisH1 (dnm_036830), hisH2 (dnm_097020).
Step 6: D-erythro-1-(Imidazol-4-yl)glycerol 3-phosphate <=> 3-(Imidazol-4-yl)-2-oxopropyl phosphate. D-erythro-1-(Imidazol-4-yl)glycerol 3-phosphate <=> 3-(Imidazol-4-yl)-2-oxopropyl phosphate + H2O (R03457, EC 4.2.1.19). Catalysed by imidazoleglycerol-phosphate dehydratase: hisB (dnm_010600).
Step 7: 3-(Imidazol-4-yl)-2-oxopropyl phosphate <=> L-Histidinol phosphate. L-Histidinol phosphate + 2-Oxoglutarate <=> 3-(Imidazol-4-yl)-2-oxopropyl phosphate + L-Glutamate (R03243, EC 2.6.1.9). Catalysed by histidinol-phosphate aminotransferase: hisC (dnm_058670).
Step 8: L-Histidinol phosphate <=> L-Histidinol. L-Histidinol phosphate + H2O <=> L-Histidinol + Orthophosphate (R03013, EC 3.1.3.15). Catalysed by histidinol-phosphatase (PHP family): dnm_050900.
Step 9: L-Histidinol <=> L-Histidinal. L-Histidinol + NAD+ <=> L-Histidinal + NADH + H+ (R03012, EC 1.1.1.23). Catalysed by histidinol dehydrogenase: hisD (dnm_084650).
Step 10: L-Histidinal <=> L-Histidine. L-Histidinal + H2O + NAD+ <=> L-Histidine + NADH + H+ (R01163, EC 1.1.1.23). Catalysed by histidinol dehydrogenase: hisD.

[Riboflavin biosynthesis, plants and bacteria, GTP => riboflavin/FMN/FAD (module M00125, partly present)]
Step 1: GTP <=> 2,5-Diamino-6-(5-phospho-D-ribosylamino)pyrimidin-4(3H)-one. GTP + 4 H2O <=> Formate + 2,5-Diamino-6-(5-phospho-D-ribosylamino)pyrimidin-4(3H)-one + 2 Orthophosphate (R00425, EC 3.5.4.25). Catalysed by 3,4-dihydroxy 2-butanone 4-phosphate synthase / GTP cyclohydrolase II: ribBA (dnm_024250).
Step 2: 2,5-Diamino-6-(5-phospho-D-ribosylamino)pyrimidin-4(3H)-one <=> 5-Amino-6-(5'-phosphoribosylamino)uracil. 2,5-Diamino-6-(5-phospho-D-ribosylamino)pyrimidin-4(3H)-one + H2O <=> 5-Amino-6-(5'-phosphoribosylamino)uracil + Ammonia (R03459, EC 3.5.4.26). Catalysed by diaminohydroxyphosphoribosylaminopyrimidine deaminase / 5-amino-6-(5-phosphoribosylamino)uracil reductase: ribD (dnm_024230).
Step 3: 5-Amino-6-(5'-phosphoribosylamino)uracil <=> 5-Amino-6-(5'-phospho-D-ribitylamino)uracil. 5-Amino-6-(5'-phospho-D-ribitylamino)uracil + NADP+ <=> 5-Amino-6-(5'-phosphoribosylamino)uracil + NADPH + H+ (R03458, EC 1.1.1.193). Catalysed by diaminohydroxyphosphoribosylaminopyrimidine deaminase / 5-amino-6-(5-phosphoribosylamino)uracil reductase: ribD.
Step 4: 5-Amino-6-(5'-phospho-D-ribitylamino)uracil <=> 5-Amino-6-(1-D-ribitylamino)uracil. Reaction R07280. No gene is listed for this step.
Step 5: New starting compound: D-Ribulose 5-phosphate <=> L-3,4-Dihydroxybutan-2-one 4-phosphate. D-Ribulose 5-phosphate <=> L-3,4-Dihydroxybutan-2-one 4-phosphate + Formate (R07281, EC 4.1.99.12). Catalysed by 3,4-dihydroxy 2-butanone 4-phosphate synthase: ribB (dnm_022830); 3,4-dihydroxy 2-butanone 4-phosphate synthase / GTP cyclohydrolase II: ribBA.
Step 6: 5-Amino-6-(1-D-ribitylamino)uracil + L-3,4-Dihydroxybutan-2-one 4-phosphate <=> 6,7-Dimethyl-8-(D-ribityl)lumazine. 5-Amino-6-(1-D-ribitylamino)uracil + L-3,4-Dihydroxybutan-2-one 4-phosphate <=> 6,7-Dimethyl-8-(D-ribityl)lumazine + 2 H2O + Orthophosphate (R04457, EC 2.5.1.78). Catalysed by 6,7-dimethyl-8-ribityllumazine synthase: ribH (dnm_028130).
Step 7: 6,7-Dimethyl-8-(D-ribityl)lumazine <=> Riboflavin. 2 6,7-Dimethyl-8-(D-ribityl)lumazine <=> Riboflavin + 5-Amino-6-(1-D-ribitylamino)uracil (R00066, EC 2.5.1.9). Catalysed by riboflavin synthase: ribE (dnm_024240).
Step 8: Riboflavin <=> FMN. ATP + Riboflavin <=> ADP + FMN (R00549, EC 2.7.1.26). Catalysed by riboflavin kinase / FMN adenylyltransferase: ribF (dnm_011640).
Step 9: FMN <=> FAD. ATP + FMN <=> Diphosphate + FAD (R00161, EC 2.7.7.2). Catalysed by riboflavin kinase / FMN adenylyltransferase: ribF.

[C5 isoprenoid biosynthesis, non-mevalonate pathway (module M00096, partly present)]
Step 1: D-Glyceraldehyde 3-phosphate + Pyruvate <=> 1-Deoxy-D-xylulose 5-phosphate. Pyruvate + D-Glyceraldehyde 3-phosphate <=> 1-Deoxy-D-xylulose 5-phosphate + CO2 (R05636, EC 2.2.1.7). Catalysed by 1-deoxy-D-xylulose-5-phosphate synthase: dxs (dnm_089230).
Step 2: 1-Deoxy-D-xylulose 5-phosphate <=> 2-C-Methyl-D-erythritol 4-phosphate. 2-C-Methyl-D-erythritol 4-phosphate + NADP+ <=> 1-Deoxy-D-xylulose 5-phosphate + NADPH + H+ (R05688, EC 1.1.1.267). Catalysed by 1-deoxy-D-xylulose-5-phosphate reductoisomerase: dxr (dnm_090900).
Step 3: 2-C-Methyl-D-erythritol 4-phosphate <=> 4-(Cytidine 5'-diphospho)-2-C-methyl-D-erythritol. 2-C-Methyl-D-erythritol 4-phosphate + CTP <=> 4-(Cytidine 5'-diphospho)-2-C-methyl-D-erythritol + Diphosphate (R05633, EC 2.7.7.60). Catalysed by 2-C-methyl-D-erythritol 4-phosphate cytidylyltransferase: ispD (dnm_010780).
Step 4: 4-(Cytidine 5'-diphospho)-2-C-methyl-D-erythritol <=> 2-Phospho-4-(cytidine 5'-diphospho)-2-C-methyl-D-erythritol. 4-(Cytidine 5'-diphospho)-2-C-methyl-D-erythritol + ATP <=> 2-Phospho-4-(cytidine 5'-diphospho)-2-C-methyl-D-erythritol + ADP (R05634, EC 2.7.1.148). Catalysed by 4-diphosphocytidyl-2-C-methyl-D-erythritol kinase: ispE (dnm_078700).
Step 5: 2-Phospho-4-(cytidine 5'-diphospho)-2-C-methyl-D-erythritol <=> 2-C-Methyl-D-erythritol 2,4-cyclodiphosphate. 2-Phospho-4-(cytidine 5'-diphospho)-2-C-methyl-D-erythritol <=> 2-C-Methyl-D-erythritol 2,4-cyclodiphosphate + CMP (R05637, EC 4.6.1.12). Catalysed by 2-C-methyl-D-erythritol 2,4-cyclodiphosphate synthase: ispF (dnm_071910).
Step 6: 2-C-Methyl-D-erythritol 2,4-cyclodiphosphate <=> 1-Hydroxy-2-methyl-2-butenyl 4-diphosphate. 2-C-Methyl-D-erythritol 2,4-cyclodiphosphate + 2 Reduced ferredoxin <=> 1-Hydroxy-2-methyl-2-butenyl 4-diphosphate + H2O + 2 Oxidized ferredoxin (R08689, EC 1.17.7.1). Catalysed by (E)-4-hydroxy-3-methylbut-2-enyl-diphosphate synthase: ispG (dnm_087870). Alternatively: 1-Hydroxy-2-methyl-2-butenyl 4-diphosphate + H2O + Oxidized flavodoxin <=> 2-C-Methyl-D-erythritol 2,4-cyclodiphosphate + Reduced flavodoxin (R10859, EC 1.17.7.3). Catalysed by (E)-4-hydroxy-3-methylbut-2-enyl-diphosphate synthase: ispG.
Step 7: 1-Hydroxy-2-methyl-2-butenyl 4-diphosphate <=> Isopentenyl diphosphate. Reaction R05884. No gene is listed for this step.
Step 8: Isopentenyl diphosphate <=> Dimethylallyl diphosphate (R01123, EC 5.3.3.2). Catalysed by isopentenyl-diphosphate Delta-isomerase: idi (dnm_042080).

[Siroheme biosynthesis, glutamyl-tRNA => siroheme (module M00846, partly present)]
Step 1: L-Glutamyl-tRNA(Glu) <=> (S)-4-Amino-5-oxopentanoate. L-Glutamyl-tRNA(Glu) + NADPH + H+ <=> (S)-4-Amino-5-oxopentanoate + tRNA(Glu) + NADP+ (R04109, EC 1.2.1.70). Catalysed by glutamyl-tRNA reductase: hemA (dnm_090200).
Step 2: (S)-4-Amino-5-oxopentanoate <=> 5-Aminolevulinate. 5-Aminolevulinate <=> (S)-4-Amino-5-oxopentanoate (R02272, EC 5.4.3.8). Catalysed by glutamate-1-semialdehyde 2,1-aminomutase: hemL (dnm_001560), dnm_039390.
Step 3: 5-Aminolevulinate <=> Porphobilinogen. 2 5-Aminolevulinate <=> Porphobilinogen + 2 H2O (R00036, EC 4.2.1.24). Catalysed by porphobilinogen synthase: hemB (dnm_029820).
Step 4: Porphobilinogen <=> Hydroxymethylbilane. 4 Porphobilinogen + H2O <=> Hydroxymethylbilane + 4 Ammonia (R00084, EC 2.5.1.61). Catalysed by hydroxymethylbilane synthase: hemC (dnm_087670).
Step 5: Hydroxymethylbilane <=> Uroporphyrinogen III. Hydroxymethylbilane <=> Uroporphyrinogen III + H2O (R03165, EC 4.2.1.75). Catalysed by uroporphyrinogen III methyltransferase / synthase: hemD (dnm_087680).
Step 6: Uroporphyrinogen III <=> Precorrin 2. 2 S-Adenosyl-L-methionine + Uroporphyrinogen III <=> 2 S-Adenosyl-L-homocysteine + Precorrin 2 (R03194, EC 2.1.1.107). Catalysed by uroporphyrinogen III methyltransferase / synthase: hemD.
Step 7: Precorrin 2 <=> Sirohydrochlorin. Precorrin 2 + NAD+ <=> Sirohydrochlorin + NADH + H+ (R03947, EC 1.3.1.76). Catalysed by precorrin-2 dehydrogenase: dnm_090220.
Step 8: Sirohydrochlorin <=> Siroheme. Reaction R02864. No gene is listed for this step.

[Ubiquinone biosynthesis, prokaryotes, chorismate (+ polyprenyl-PP) => ubiquinol (module M00117, partly present)]
Step 1: Chorismate <=> 4-Hydroxybenzoate. Reaction R01302. No gene is listed for this step.
Step 2: 4-Hydroxybenzoate + all-trans-Polyprenyl diphosphate <=> 4-Hydroxy-3-polyprenylbenzoate. all-trans-Polyprenyl diphosphate + 4-Hydroxybenzoate <=> 4-Hydroxy-3-polyprenylbenzoate + Diphosphate (R05000, EC 2.5.1.39). Catalysed by 4-hydroxybenzoate polyprenyltransferase: dnm_050660.
Step 3: 4-Hydroxy-3-polyprenylbenzoate <=> 2-Polyprenylphenol. 2-Polyprenylphenol + CO2 <=> 4-Hydroxy-3-polyprenylbenzoate (R04985, EC 4.1.1.98). Catalysed by 4-hydroxy-3-polyprenylbenzoate decarboxylase: dnm_050670; flavin prenyltransferase: ubiX (dnm_091520).
Step 4: 2-Polyprenylphenol <=> 2-Polyprenyl-6-hydroxyphenol. Reaction R08768. No gene is listed for this step.
Step 5: 2-Polyprenyl-6-hydroxyphenol <=> 2-Polyprenyl-6-methoxyphenol. 2-Polyprenyl-6-hydroxyphenol + S-Adenosyl-L-methionine <=> 2-Polyprenyl-6-methoxyphenol + S-Adenosyl-L-homocysteine (R08769, EC 2.1.1.222). Catalysed by 2-polyprenyl-6-hydroxyphenyl methylase / 3-demethylubiquinone-9 3-methyltransferase: dnm_099960.
Step 6: 2-Polyprenyl-6-methoxyphenol <=> 2-Methoxy-6-all-trans-polyprenyl-1,4-benzoquinol. Reaction R12658. No gene is listed for this step.
Step 7: 2-Methoxy-6-all-trans-polyprenyl-1,4-benzoquinol <=> 5-Methoxy-2-methyl-3-(all-trans-polyprenyl)benzene-1,4-diol. S-Adenosyl-L-methionine + 2-Methoxy-6-all-trans-polyprenyl-1,4-benzoquinol <=> S-Adenosyl-L-homocysteine + 5-Methoxy-2-methyl-3-(all-trans-polyprenyl)benzene-1,4-diol (R09737, EC 2.1.1.201). Catalysed by demethylmenaquinone methyltransferase / 2-methoxy-6-polyprenyl-1,4-benzoquinol methylase: dnm_006640.
Step 8: 5-Methoxy-2-methyl-3-(all-trans-polyprenyl)benzene-1,4-diol <=> 3-Demethylubiquinol. Reaction R12067. No gene is listed for this step.
Step 9: 3-Demethylubiquinol <=> Ubiquinol. S-Adenosyl-L-methionine + 3-Demethylubiquinol <=> S-Adenosyl-L-homocysteine + Ubiquinol (R12657, EC 2.1.1.64). Catalysed by 2-polyprenyl-6-hydroxyphenyl methylase / 3-demethylubiquinone-9 3-methyltransferase: dnm_099960.

[Pantothenate biosynthesis, valine/L-aspartate => pantothenate (module M00119, partly present)]
Step 1: L-Valine <=> 3-Methyl-2-oxobutanoic acid. Reaction R01214 (dnm_064100, ilvE), as in step 5 of module M00019.
Step 2: 3-Methyl-2-oxobutanoic acid <=> 2-Dehydropantoate. 5,10-Methylenetetrahydrofolate + 3-Methyl-2-oxobutanoic acid + H2O <=> Tetrahydrofolate + 2-Dehydropantoate (R01226, EC 2.1.2.11). Catalysed by 3-methyl-2-oxobutanoate hydroxymethyltransferase: panB (dnm_045680).
Step 3: 2-Dehydropantoate <=> (R)-Pantoate. (R)-Pantoate + NADP+ <=> 2-Dehydropantoate + NADPH + H+ (R02472, EC 1.1.1.169). Catalysed by 2-dehydropantoate 2-reductase: dnm_025910, panE (dnm_045670).
Step 4: New starting compound: L-Aspartate <=> beta-Alanine. L-Aspartate <=> beta-Alanine + CO2 (R00489, EC 4.1.1.11). Catalysed by aspartate 1-decarboxylase: panP (dnm_049230).
Step 5: (R)-Pantoate + beta-Alanine <=> Pantothenate. ATP + (R)-Pantoate + beta-Alanine <=> AMP + Diphosphate + Pantothenate (R02473, EC 6.3.2.1). Catalysed by pantoate--beta-alanine ligase: panC (dnm_041980).

[Ornithine-ammonia cycle (module M00978, partly present)]
Step 1: Ammonia <=> L-Glutamine. ATP + L-Glutamate + Ammonia <=> ADP + Orthophosphate + L-Glutamine (R00253, EC 6.3.1.2). Catalysed by glutamine synthetase: dnm_070620, glnA (dnm_074730).
Step 2: L-Glutamine <=> Carbamoyl phosphate. 2 ATP + L-Glutamine + HCO3- + H2O <=> 2 ADP + Orthophosphate + L-Glutamate + Carbamoyl phosphate (R00575, EC 6.3.5.5). Catalysed by carbamoyl-phosphate synthase large subunit: carB1 (dnm_007630), carB2 (dnm_015320); carbamoyl-phosphate synthase small subunit: carA (dnm_013170).
Step 3: Carbamoyl phosphate <=> L-Citrulline. Carbamoyl phosphate + L-Ornithine <=> Orthophosphate + L-Citrulline (R01398, EC 2.1.3.3). Catalysed by ornithine carbamoyltransferase: argF (dnm_077320).
Step 4: L-Citrulline <=> N-(L-Arginino)succinate. ATP + L-Citrulline + L-Aspartate <=> AMP + Diphosphate + N-(L-Arginino)succinate (R01954, EC 6.3.4.5). Catalysed by argininosuccinate synthase: argG (dnm_077310).
Step 5: N-(L-Arginino)succinate <=> L-Arginine. N-(L-Arginino)succinate <=> Fumarate + L-Arginine (R01086, EC 4.3.2.1). Catalysed by argininosuccinate lyase: argH (dnm_046140).
Step 6: L-Arginine <=> CO2 + Ammonia. Reaction R13308. No gene is listed for this step.

[Glyoxylate cycle (module M00012, partly present)]
Step 1: Acetyl-CoA + Oxaloacetate <=> Citrate. Citrate + CoA <=> Acetyl-CoA + H2O + Oxaloacetate (R00351, EC 2.3.3.1, 2.3.3.5). Catalysed by citrate synthase: gltA1 (dnm_056360), gltA2 (dnm_062050).
Step 2: Citrate <=> cis-Aconitate. Citrate <=> cis-Aconitate + H2O (R01325, EC 4.2.1.3). Catalysed by aconitate hydratase: acnA (dnm_086830).
Step 3: cis-Aconitate <=> Isocitrate. Isocitrate <=> cis-Aconitate + H2O (R01900, EC 4.2.1.3). Catalysed by aconitate hydratase: acnA.
Step 4: Isocitrate <=> Glyoxylate. Reaction R00479. No gene is listed for this step.
Step 5: Acetyl-CoA + Glyoxylate => (S)-Malate. Reaction R00472 or R00473 then R10612. No gene is listed for this step.
Step 6: (S)-Malate <=> Oxaloacetate. (S)-Malate + NAD+ <=> Oxaloacetate + NADH + H+ (R00342, EC 1.1.1.37). Catalysed by malate dehydrogenase: mdh1 (dnm_042790), mdh2 (dnm_059240).

[Further reactions]
* 3-Oxo-OPC8-CoA <=> OPC6-CoA. OPC6-CoA + Acetyl-CoA <=> CoA + 3-Oxo-OPC8-CoA (R07891, EC 2.3.1.16). Catalysed by acetyl-CoA acyltransferase: fadA (dnm_009440).
* 3-Oxo-OPC6-CoA <=> OPC4-CoA. OPC4-CoA + Acetyl-CoA <=> CoA + 3-Oxo-OPC6-CoA (R07895, EC 2.3.1.16). Catalysed by acetyl-CoA acyltransferase: fadA.
* 3-Oxo-OPC4-CoA <=> (+)-7-Isojasmonic acid CoA. (+)-7-Isojasmonic acid CoA + Acetyl-CoA <=> CoA + 3-Oxo-OPC4-CoA (R07899, EC 2.3.1.16). Catalysed by acetyl-CoA acyltransferase: fadA.
* Acetyl-CoA <=> Acetoacetyl-CoA. 2 Acetyl-CoA <=> CoA + Acetoacetyl-CoA (R00238, EC 2.3.1.16, 2.3.1.9). Catalysed by acetyl-CoA C-acetyltransferase: thlA1 (dnm_019900), thlA2 (dnm_036520), atoB (dnm_054760), dnm_055560, dnm_072130; acetyl-CoA acyltransferase: fadA.
* trans-Anhydromevalonate 5-phosphate <=> Isopentenyl phosphate. trans-Anhydromevalonate 5-phosphate <=> Isopentenyl phosphate + CO2 (R12895, EC 4.1.1.126). Catalysed by flavin prenyltransferase: ubiX.
* Uroporphyrinogen III <=> Coproporphyrinogen III. Uroporphyrinogen III <=> Coproporphyrinogen III + 4 CO2 (R03197, EC 4.1.1.37). Catalysed by uroporphyrinogen decarboxylase: dnm_093830.
* 2-Phosphoglycolate <=> Glycolate. 2-Phosphoglycolate + H2O <=> Glycolate + Orthophosphate (R01334, EC 3.1.3.18). Catalysed by phosphoglycolate phosphatase: dnm_026790.
* Glycolate + Oxygen <=> Glyoxylate + Hydrogen peroxide (R00475, EC 1.1.3.15). Catalysed by glycolate dehydrogenase FAD-linked subunit: dnm_031580, dnm_031600, dnm_092390; glycolate dehydrogenase iron-sulfur subunit: dnm_057920.
* Hydrogen peroxide <=> Oxygen. 2 Hydrogen peroxide <=> Oxygen + 2 H2O (R00009, EC 1.11.1.6). Catalysed by catalase: katA (dnm_031080).
* Glycine <=> L-Serine. 5,10-Methylenetetrahydrofolate + Glycine + H2O <=> Tetrahydrofolate + L-Serine (R00945, EC 2.1.2.1). Catalysed by glycine hydroxymethyltransferase: glyA (dnm_024180).
* Hydroxypyruvate <=> D-Glycerate. D-Glycerate + NAD+ <=> Hydroxypyruvate + NADH + H+ (R01388, EC 1.1.1.26). Catalysed by glyoxylate reductase: gyaR (dnm_091930).
* Glycine <=> Ammonia. Glycine + Tetrahydrofolate + NAD+ <=> 5,10-Methylenetetrahydrofolate + Ammonia + CO2 + NADH + H+ (R01221, EC 1.4.1.27). Catalysed by glycine cleavage system P protein (glycine dehydrogenase) subunit 1: gcvPA (dnm_049830); glycine cleavage system P protein (glycine dehydrogenase) subunit 2: gcvPB (dnm_049820); dihydrolipoyl dehydrogenase: lpdA (dnm_035360), ipdA (dnm_064090); glycine cleavage system T protein (aminomethyltransferase): gcvT (dnm_067580); glycine cleavage system H protein: gcvH (dnm_049840).
* L-Proline <=> L-Prolyl-[pcp]. L-Proline + Peptidyl-carrier protein + ATP <=> L-Prolyl-[pcp] + AMP + Diphosphate (R06746, EC 6.2.1.53). Catalysed by L-proline---[L-prolyl-carrier protein] ligase: dnm_038650.
* L-Prolyl-[pcp] <=> Pyrrole-2-carbonyl-[pcp]. L-Prolyl-[pcp] + 2 Electron-transferring flavoprotein <=> Pyrrole-2-carbonyl-[pcp] + 2 Reduced electron-transferring flavoprotein (R06747, EC 1.3.8.14). Catalysed by L-prolyl-PCP dehydrogenase: dnm_038660.
* Demethylmenaquinol <=> Menaquinol. Demethylmenaquinol + S-Adenosyl-L-methionine <=> Menaquinol + S-Adenosyl-L-homocysteine (R09736, EC 2.1.1.163). Catalysed by demethylmenaquinone methyltransferase / 2-methoxy-6-polyprenyl-1,4-benzoquinol methylase: dnm_006640.
* D-Fructose 6-phosphate <=> D-Mannose 6-phosphate. D-Mannose 6-phosphate <=> D-Fructose 6-phosphate (R00772, EC 5.3.1.8). Catalysed by mannose-6-phosphate isomerase: manA (dnm_045760).
* D-Mannose 6-phosphate <=> D-Mannose 1-phosphate (R01818, EC 5.4.2.8). Catalysed by phosphomannomutase / phosphoglucomutase: algC (dnm_045380).
